# Benzoate degradation - Methanosphaera sp. BMS
KEGG pathway metb00362
Organism: Methanosphaera sp. BMS (Prokaryotes > Archaea > Methanobacteriota > Methanosphaera)
Projected from a reference pathway through KEGG orthologs, so not all of it need apply to this organism.
Only part of this genome's gene assignments is listed here.
Class: Metabolism > Xenobiotics biodegradation and metabolism

Reactions:
  2-Hydroxymuconate <=> gamma-Oxalocrotonate (R03966, EC 5.3.2.6). Catalysed by 4-oxalocrotonate tautomerase: AW729_06365.
  2-Carboxy-2,5-dihydro-5-oxofuran-2-acetate <=> 2-Oxo-2,3-dihydrofuran-5-acetate. 2-Carboxy-2,5-dihydro-5-oxofuran-2-acetate <=> 2-Oxo-2,3-dihydrofuran-5-acetate + CO2 (R03470, EC 4.1.1.44). Catalysed by 4-carboxymuconolactone decarboxylase: AW729_01870, AW729_03135.
  (S)-3-Hydroxybutanoyl-CoA => Acetoacetyl-CoA. (S)-3-Hydroxybutanoyl-CoA + NADP+ <=> Acetoacetyl-CoA + NADPH + H+ (R01976, EC 1.1.1.157). Catalysed by 3-hydroxybutyryl-CoA dehydrogenase: AW729_02425.
  Acetoacetyl-CoA => Acetyl-CoA. 2 Acetyl-CoA <=> CoA + Acetoacetyl-CoA (R00238, EC 2.3.1.9). Catalysed by acetyl-CoA C-acetyltransferase: AW729_06550.
